Anaplerotic Reactions in Escherichia coli str. K-12 substr. MG1655
Subsystem of ReBMGly (HelgeMonsson/MasterThesis), a genome-scale metabolic model of Escherichia coli str. K-12 substr. MG1655. It holds 8 reactions and 10 genes.
The model file names no subsystems; reactions are grouped by the subsystem or pathway that their identifiers have in BiGG, VMH, KEGG or MetaCyc, so a group may be only a fragment of its pathway.

reaction | equation | compartment | EC | gene rule | PMID
ICL: Isocitrate lyase | Isocitrate -> Glyoxylate + Succinate | cytosol | 4.1.3.1 | aceA [b4015] | -
MALS: Malate synthase | Acetyl-CoA + Glyoxylate + H2O -> CoA + H+ + L-Malate | cytosol | 2.3.3.9 | aceB [b4014] or glcB [b2976] | -
ME1: Malic enzyme (NAD) | L-Malate + NAD+ -> CO2 + NADH + Pyruvate | cytosol | 1.1.1.38, 1.1.1.39 | maeA [b1479] | -
ME2: Malic enzyme (NADP) | L-Malate + NADP+ -> CO2 + NADPH + Pyruvate | cytosol | 1.1.1.40 | maeB [b2463] | -
PPA: Inorganic diphosphatase | H2O + Diphosphate -> H+ + 2 Phosphate | cytosol | 3.6.1.1 | umpG [b2744] or ppx [b2502] or ppa [b4226] | -
PPA2: Inorganic triphosphatase | H2O + Inorganic triphosphate -> H+ + Phosphate + Diphosphate | cytosol | 3.6.1.25 | ppx [b2502] or umpG [b2744] | -
PPC: Phosphoenolpyruvate carboxylase | CO2 + H2O + Phosphoenolpyruvate -> H+ + Oxaloacetate + Phosphate | cytosol | 4.1.1.31 | ppc [b3956] | -
PPCK: Phosphoenolpyruvate carboxykinase | ATP + Oxaloacetate -> ADP + CO2 + Phosphoenolpyruvate | cytosol | 4.1.1.49 | pck [b3403] | -

Genes: aceA, aceB, glcB, maeA, maeB, umpG, ppx, ppa, ppc, pck